# Nucleotide metabolism - Salinarchaeum sp. Harcht-Bsk1
KEGG pathway sali01232
Organism: Salinarchaeum sp. Harcht-Bsk1 (Prokaryotes > Archaea > Methanobacteriota > Salinarchaeum)
Projected from a reference pathway through KEGG orthologs, so not all of it need apply to this organism.
Class: Pathway map

Deoxyribonucleotide biosynthesis, ADP/GDP/CDP/UDP => dATP/dGTP/dCTP/dUTP (module M00053, complete in this genome)
Step 1: ADP => dADP. dADP + Thioredoxin disulfide + H2O <=> Thioredoxin + ADP (R02017, EC 1.17.4.1). Catalysed by ribonucleoside-diphosphate reductase alpha chain: L593_08815; ribonucleoside-diphosphate reductase beta chain: L593_06590.
Step 2: dADP <=> dATP. ATP + dADP <=> ADP + dATP (R01137, EC 2.7.4.6). Catalysed by nucleoside-diphosphate kinase: ndk (L593_01360).
Step 3: New starting compound: GDP => dGDP. dGDP + Thioredoxin disulfide + H2O <=> GDP + Thioredoxin (R02019, EC 1.17.4.1). Catalysed by ribonucleoside-diphosphate reductase alpha chain: L593_08815; ribonucleoside-diphosphate reductase beta chain: L593_06590.
Step 4: dGDP <=> dGTP. ATP + dGDP <=> ADP + dGTP (R01857, EC 2.7.4.6). Catalysed by nucleoside-diphosphate kinase: ndk.
Step 5: New starting compound: CDP => dCDP. dCDP + Thioredoxin disulfide + H2O <=> Thioredoxin + CDP (R02024, EC 1.17.4.1). Catalysed by ribonucleoside-diphosphate reductase alpha chain: L593_08815; ribonucleoside-diphosphate reductase beta chain: L593_06590.
Step 6: dCDP <=> dCTP. ATP + dCDP <=> ADP + dCTP (R02326, EC 2.7.4.6). Catalysed by nucleoside-diphosphate kinase: ndk.
Step 7: New starting compound: UDP <=> dUDP. dUDP + Thioredoxin disulfide + H2O <=> Thioredoxin + UDP (R02018, EC 1.17.4.1). Catalysed by ribonucleoside-diphosphate reductase alpha chain: L593_08815; ribonucleoside-diphosphate reductase beta chain: L593_06590.
Step 8: dUDP <=> dUTP. ATP + dUDP <=> ADP + dUTP (R02331, EC 2.7.4.6). Catalysed by nucleoside-diphosphate kinase: ndk.

Pyrimidine deoxyribonucleotide biosynthesis, UDP => dTTP (module M00938, complete in this genome)
Step 1: UDP <=> dUDP. Reaction R02018 (L593_08815, L593_06590), as in step 7 of module M00053.
Step 2: dUDP <=> dUTP. Reaction R02331 (ndk), as in step 8 of module M00053.
Step 3: dUTP => dUMP. dUTP + H2O <=> dUMP + Diphosphate (R02100, EC 3.6.1.23). Catalysed by dUTP diphosphatase: L593_09580.
Step 4: dUMP => dTMP. dUMP + 5,10-Methylenetetrahydrofolate <=> Dihydrofolate + dTMP (R02101, EC 2.1.1.45). Catalysed by thymidylate synthase: L593_02745.
Step 5: dTMP => dTDP. ATP + dTMP <=> ADP + dTDP (R02094, EC 2.7.4.9). Catalysed by dTMP kinase: L593_00120.
Step 6: dTDP <=> dTTP. ATP + dTDP <=> ADP + dTTP (R02093, EC 2.7.4.6). Catalysed by nucleoside-diphosphate kinase: ndk.

Pyrimidine ribonucleotide biosynthesis, UMP => UDP/UTP,CDP/CTP (module M00052, complete in this genome)
Step 1: UMP <=> UDP. ATP + UMP <=> ADP + UDP (R00158, EC 2.7.4.22). Catalysed by uridylate kinase: pyrH (L593_03945).
Step 2: UDP <=> UTP. ATP + UDP <=> ADP + UTP (R00156, EC 2.7.4.6). Catalysed by nucleoside-diphosphate kinase: ndk.
Step 3: UTP => CTP. ATP + UTP + Ammonia <=> ADP + Orthophosphate + CTP (R00571, EC 6.3.4.2). Catalysed by CTP synthase: pyrG (L593_08010). Alternatively: ATP + UTP + L-Glutamine + H2O <=> ADP + Orthophosphate + CTP + L-Glutamate (R00573, EC 6.3.4.2). Catalysed by CTP synthase: pyrG.
Step 4: CTP <=> CDP. ATP + CDP <=> ADP + CTP (R00570, EC 2.7.4.6). Catalysed by nucleoside-diphosphate kinase: ndk.

Adenine ribonucleotide biosynthesis, IMP => ADP,ATP (module M00049, complete in this genome)
Step 1: IMP => N6-(1,2-Dicarboxyethyl)-AMP. GTP + IMP + L-Aspartate <=> GDP + Orthophosphate + N6-(1,2-Dicarboxyethyl)-AMP (R01135, EC 6.3.4.4). Catalysed by adenylosuccinate synthase: L593_00910.
Step 2: N6-(1,2-Dicarboxyethyl)-AMP => AMP. N6-(1,2-Dicarboxyethyl)-AMP <=> Fumarate + AMP (R01083, EC 4.3.2.2). Catalysed by adenylosuccinate lyase: L593_02570.
Step 3: AMP <=> ADP. ATP + AMP <=> 2 ADP (R00127, EC 2.7.4.3). Catalysed by adenylate kinase: L593_02295; adenylate kinase: L593_10740.
Step 4: ADP <=> ATP. ATP + NDP <=> ADP + Nucleoside triphosphate (R00331, EC 2.7.4.6). Catalysed by nucleoside-diphosphate kinase: ndk.

Guanine ribonucleotide biosynthesis, IMP => GDP,GTP (module M00050, partly present)
Step 1: IMP => Xanthosine 5'-phosphate. IMP + NAD+ + H2O <=> Xanthosine 5'-phosphate + NADH + H+ (R01130, EC 1.1.1.205). Catalysed by IMP dehydrogenase: L593_07125, L593_10070.
Step 2: Xanthosine 5'-phosphate => GMP. ATP + Xanthosine 5'-phosphate + Ammonia <=> AMP + Diphosphate + GMP (R01230, EC 6.3.5.2). Catalysed by GMP synthase (glutamine-hydrolysing): L593_02910, L593_05785, L593_08005. Alternatively: ATP + Xanthosine 5'-phosphate + L-Glutamine + H2O <=> AMP + Diphosphate + GMP + L-Glutamate (R01231, EC 6.3.5.2). Catalysed by GMP synthase (glutamine-hydrolysing): L593_02910, L593_05785, L593_08005.
Step 3: GMP <=> GDP. Reaction R00332. No gene is listed for this step.
Step 4: GDP <=> GTP. ATP + GDP <=> ADP + GTP (R00330, EC 2.7.4.6). Catalysed by nucleoside-diphosphate kinase: ndk.

Further reactions
- IMP => Inosine. IMP + H2O <=> Inosine + Orthophosphate (R01126, EC 3.1.3.5). Catalysed by 5'/3'-nucleotidase: L593_12930.
- AMP => Adenosine. AMP + H2O <=> Adenosine + Orthophosphate (R00183, EC 3.1.3.5). Catalysed by 5'/3'-nucleotidase: L593_12930.
- GMP => Guanosine. GMP + H2O <=> Guanosine + Orthophosphate (R01227, EC 3.1.3.5). Catalysed by 5'/3'-nucleotidase: L593_12930.
- Guanosine <=> Guanine. Guanosine + Orthophosphate <=> Guanine + alpha-D-Ribose 1-phosphate (R02147, EC 2.4.2.15). Catalysed by guanosine phosphorylase: L593_02520.
- Adenine <=> AMP. AMP + Diphosphate <=> Adenine + 5-Phospho-alpha-D-ribose 1-diphosphate (R00190, EC 2.4.2.7). Catalysed by adenine phosphoribosyltransferase: L593_12860.
- dGMP => Deoxyguanosine. dGMP + H2O <=> Deoxyguanosine + Orthophosphate (R01968, EC 3.1.3.5). Catalysed by 5'/3'-nucleotidase: L593_12930.
- UMP => Uridine. UMP + H2O <=> Uridine + Orthophosphate (R00963, EC 3.1.3.5). Catalysed by 5'/3'-nucleotidase: L593_12930.
- CMP => Cytidine. CMP + H2O <=> Cytidine + Orthophosphate (R00511, EC 3.1.3.5). Catalysed by 5'/3'-nucleotidase: L593_12930.
- CMP <=> CDP. ATP + CMP <=> ADP + CDP (R00512, EC 2.7.4.25). Catalysed by CMP/dCMP kinase: L593_13775.
- dUMP => dUDP. ATP + dUMP <=> ADP + dUDP (R02098, EC 2.7.4.9). Catalysed by dTMP kinase: L593_00120.
- dUMP => Deoxyuridine. dUMP + H2O <=> Deoxyuridine + Orthophosphate (R02102, EC 3.1.3.5). Catalysed by 5'/3'-nucleotidase: L593_12930.
- dCMP => Deoxycytidine. dCMP + H2O <=> Deoxycytidine + Orthophosphate (R01664, EC 3.1.3.5). Catalysed by 5'/3'-nucleotidase: L593_12930.
- dCMP <=> dCDP. ATP + dCMP <=> ADP + dCDP (R01665, EC 2.7.4.25). Catalysed by CMP/dCMP kinase: L593_13775.
- dCTP => dUTP. dCTP + H2O <=> dUTP + Ammonia (R02325, EC 3.5.4.13). Catalysed by dCTP deaminase: dcd (L593_03120).
- dTMP => Thymidine. dTMP + H2O <=> Thymidine + Orthophosphate (R01569, EC 3.1.3.5). Catalysed by 5'/3'-nucleotidase: L593_12930.
- Xanthosine 5'-phosphate => Xanthosine. Xanthosine 5'-phosphate + H2O <=> Xanthosine + Orthophosphate (R02719, EC 3.1.3.5). Catalysed by 5'/3'-nucleotidase: L593_12930.
- XTP => Xanthosine 5'-phosphate. XTP + H2O <=> Xanthosine 5'-phosphate + Diphosphate (R02720, EC 3.6.1.66). Catalysed by XTP/dITP diphosphohydrolase: L593_13935.
- dIDP <=> dITP. ATP + dIDP <=> ADP + dITP (R03530, EC 2.7.4.6). Catalysed by nucleoside-diphosphate kinase: ndk.
- dITP => 2'-Deoxyinosine 5'-phosphate. dITP + H2O <=> 2'-Deoxyinosine 5'-phosphate + Diphosphate (R03531, EC 3.6.1.66). Catalysed by XTP/dITP diphosphohydrolase: L593_13935.
- 2'-Deoxyinosine 5'-phosphate => Deoxyinosine. 2'-Deoxyinosine 5'-phosphate + H2O <=> Deoxyinosine + Orthophosphate (R12958, EC 3.1.3.5). Catalysed by 5'/3'-nucleotidase: L593_12930.
- IDP <=> ITP. ATP + IDP <=> ADP + ITP (R00722, EC 2.7.4.6). Catalysed by nucleoside-diphosphate kinase: ndk.
- dAMP <=> dADP. ATP + dAMP <=> ADP + dADP (R01547, EC 2.7.4.3). Catalysed by adenylate kinase: L593_02295; adenylate kinase: L593_10740.
- dAMP => Deoxyadenosine. dAMP + H2O <=> Deoxyadenosine + Orthophosphate (R02088, EC 3.1.3.5). Catalysed by 5'/3'-nucleotidase: L593_12930.

Modules complete in this genome
- Adenine ribonucleotide biosynthesis, IMP => ADP,ATP (M00049)
- Pyrimidine ribonucleotide biosynthesis, UMP => UDP/UTP,CDP/CTP (M00052)
- Deoxyribonucleotide biosynthesis, ADP/GDP/CDP/UDP => dATP/dGTP/dCTP/dUTP (M00053)
- Pyrimidine deoxyribonucleotide biosynthesis, UDP => dTTP (M00938)
